Lysine biosynthesis in an organism or community that the file does not name
Subsystem of bin5.mdl (vicru93/Community-scale-metabolic-modelling-in-AD), a genome-scale metabolic model of an organism or community that the file does not name. It holds 10 reactions and 10 genes.
The model file names no subsystems; reactions are grouped by the subsystem or pathway that their identifiers have in BiGG, VMH, KEGG or MetaCyc, so a group may be only a fragment of its pathway.

1. meso-2,6-diaminoheptanedioate:NADP+ oxidoreductase (deaminating) (rxn01991_c0), EC 1.4.1.16
   H2O + NADP + meso-2,6-Diaminopimelate ⇌ NADPH + NH3 + H+ + L-2-Amino-6-oxopimelate  (cytosol)
   Genes: bin5.fa_assembly.RAST.CDS.1005_mRNA and bin5.fa_assembly.RAST.CDS.1005

2. rxn03012 (rxn03012_c0), EC 3.5.99.-
   L-2-Amino-6-oxopimelate → H2O + H+ + tetrahydrodipicolinate  (cytosol)

3. 2,3,4,5-Tetrahydrodipicolinate:NADP+ oxidoreductase (rxn02929_c0), EC 1.3.1.26
   NADP + tetrahydrodipicolinate ⇌ NADPH + H+ + Dihydrodipicolinate  (cytosol)
   Genes: bin5.fa_assembly.RAST.CDS.179 and bin5.fa_assembly.RAST.CDS.179_mRNA

4. 2,3,4,5-tetrahydrodipicolinate:NADP+ 4-oxidoreductase (rxn39452_c0)
   H2O + NADP + tetrahydrodipicolinate ⇌ NADPH + H+ + (2S,4S)-4-Hydroxy-2,3,4,5-tetrahydrodipicolinate  (cytosol)
   Genes: bin5.fa_assembly.RAST.CDS.179 and bin5.fa_assembly.RAST.CDS.179_mRNA

5. 2,3,4,5-tetrahydrodipicolinate:NAD+ 4-oxidoreductase (rxn39451_c0), EC 1.17.1.8
   H2O + NAD + tetrahydrodipicolinate ⇌ NADH + H+ + (2S,4S)-4-Hydroxy-2,3,4,5-tetrahydrodipicolinate  (cytosol)
   Genes: bin5.fa_assembly.RAST.CDS.179 and bin5.fa_assembly.RAST.CDS.179_mRNA

6. meso-2,6-diaminoheptanedioate carboxy-lyase (L-lysine-forming) (rxn00313_c0), EC 4.1.1.20
   H+ + meso-2,6-Diaminopimelate → CO2 + L-Lysine  (cytosol)
   Genes: bin5.fa_assembly.RAST.CDS.824_mRNA and bin5.fa_assembly.RAST.CDS.824

7. LL-2,6-diaminoheptanedioate:2-oxoglutarate aminotransferase (rxn07441_c0), EC 2.6.1.83
   2-Oxoglutarate + LL-2,6-Diaminopimelate → H2O + L-Glutamate + H+ + tetrahydrodipicolinate  (cytosol)
   Genes: bin5.fa_assembly.RAST.CDS.277 and bin5.fa_assembly.RAST.CDS.277_mRNA

8. L-aspartate-4-semialdehyde hydro-lyase [adding pyruvate and cyclizing; (2S,4S)-4-hydroxy-2,3,4,5-tetrahydrodipicolinate-forming] (rxn40037_c0), EC 4.3.3.7
   Pyruvate + L-Aspartate4-semialdehyde → H2O + H+ + (2S,4S)-4-Hydroxy-2,3,4,5-tetrahydrodipicolinate  (cytosol)
   Genes: bin5.fa_assembly.RAST.CDS.178 and bin5.fa_assembly.RAST.CDS.178_mRNA

9. UDP-N-acetylmuramoyl-L-alanyl-D-glutamate:(L)-meso-2,6-diaminoheptanedioate gamma-ligase (ADP-forming) (rxn02011_c0), EC 6.3.2.13
   ATP + meso-2,6-Diaminopimelate + UDP-N-acetylmuramoyl-L-alanyl-D-glutamate → UDP-N-acetylmuramoyl-L-alanyl-D-gamma-glutamyl-meso-2-6-diaminopimelate + ADP + Phosphate + H+  (cytosol)

10. UDP-N-acetylmuramoyl-L-alanyl-D-glutamyl-meso-2,6-diaminoheptanedioate:D-alanyl-D-alanine ligase(ADP-forming) (rxn03164_c0), EC 6.3.2.10, 6.3.2.15
   ATP + Ala-Ala + UDP-N-acetylmuramoyl-L-alanyl-D-gamma-glutamyl-meso-2-6-diaminopimelate → ADP + Phosphate + H+ + UDP-N-acetylmuramoyl-L-alanyl-D-glutamyl-6-carboxy-L-lysyl-D-alanyl- D-alanine  (cytosol)